AGORA2 Bacillus cereus VDM034: Lipopolysaccharide biosynthesis
Organism: Bacillus cereus VDM034
3 reactions and 4 genes.

reaction | equation | compartment | EC | gene rule | PMID
GMHEPPA: D-glycero-D-manno-heptose 1,7-bisphosphate phosphatase | D-Glycero-D-manno-heptose 1,7-bisphosphate + H2O => D-Glycero-D-manno-heptose 1-phosphate + phosphate | cytosol | 3.1.3.82, 3.1.3.83 | IKO_RS08010 | -
KDOCT2: 3-deoxy-manno-octulosonate cytidylyltransferase | CTP + 3-Deoxy-D-manno-2-octulosonate => CMP-3-deoxy-D-manno-octulosonate + Diphosphate | cytosol | 2.7.7.38 | IKO_RS15280 or WP_002088171.1 | -
TDPDRRr: dTDP-4-dehydrorhamnose reductase, reversible | dTDP-4-dehydro-6-deoxy-L-mannose(2-) + H+ + NADPH <=> dTDP-L-rhamnose + NADP+ | cytosol | 1.1.1.133 | IKO_RS03515 or IKO_RS03515 | -